# Cardiolipin Biosynthesis CL(10:0/12:0/18:0/22:1(11Z)) (SMP0003054, PW003852)

Organism: Saccharomyces cerevisiae
Category: Metabolite Pathway / Metabolic

## Summary
The biosynthesis of cardiolipin (CL) begins in the endoplasmic reticulum. Glycerone phosphate interacts with an NADPH resulting in the release of NADP and glycerol 3-phosphate. Glycerol 3-phosphate reacts with glycerol-3-phosphate O-acyltransferase resulting in the release of 1-acyl-sn-glycerol 3-phosphate (lysophosphatidic acid or LysoPA). The resulting compound reacts with an acyl-CoA via lysophosphatidate acyltransferase, resulting in the release of a phosphatidic acid (PA or 1,2-diacyl-sn-glycerol 3-phosphate). Phosphatidic acid is transported to the mitochondrial outer membrane. Once in, it gets transported into the mitochondrial inner membrane. The phosphatidic acid reacts with cytidine triphosphate through a phosphatidate cytidyltransferase resulting in the release of a CDP-diacylglycerol (CDP-DG). The resulting compound reacts with a glycerol 3-phosphate through a CDP-diacylglycerol-glycerol-3-phosphate 3-phosphatidyltransferase resulting in the release of cytidine monophosphate and phosphatidylglycerophosphate (PGP). PGP reacts with phosphatidylglycerophosphatase GEP4 resulting in the release of phosphatidylglycerol (PG). PG reacts with a CDP-DG through a cardiolipin synthase resulting in the release of CL and cytidine monophosphate. Cardiolipin remodelling begins with the removal of an acyl chain to form 1-monolysocardiolipin (1-MLCL) via the lipase Cld1p. This is followed by the enzyme Taz1p transferring an acyl chain from a phospholipid (e.g. phosphatidylcholine) to reform cardiolipin.

## Proteins
Glycerol-3-phosphate O-acyltransferase 2 (GPT2, P36148); Glycerol-3-phosphate O-acyltransferase 1 (SCT1, P32784); acyl-CoA:lyso-phospholipid acyltransferase (ALE1, Q08548); Probable 1-acyl-sn-glycerol-3-phosphate acyltransferase (SLC1, P33333); Lipase 4 (TGL4, P36165); Lysophosphatidic acid:oleoyl-CoA acyltransferase 1 (LOA1, Q06508); Lipase 5 (TGL5, Q12043); CDP-diacylglycerol--glycerol-3-phosphate 3-phosphatidyltransferase (PGS1, P25578); Phosphatidate cytidylyltransferase, mitochondrial (TAM41, P53230); Phosphatidylglycerophosphatase GEP4, mitochondrial (GEP4, P38812); Protein UPS1, mitochondrial (UPS1, Q05776); Mitochondrial distribution and morphology protein 34 (MDM34, P53083); Phosphatidate cytidylyltransferase (CDS1, P38221); Mitochondrial distribution and morphology protein 35 (MDM35, O60200); Maintenance of mitochondrial morphology protein 1 (MMM1, P41800); Mitochondrial distribution and morphology protein 10 (MDM10, P18409); Mitochondrial distribution and morphology protein 12 (MDM12, Q92328); Cardiolipin synthase (CMP-forming) (CRD1, Q07560); lipase Cldp1 (CENPK1137D_3078, N1P9W4); transacylase Taz1p (CENPK1137D_1833, N1NWI7)

## Metabolites
(2E)-Hexadecenoyl-CoA; 1-MLCL(0:0/10:0/12:0/18:0); 1-palmitoylglycerol 3-phosphate; 2-MLCL(10:0/12:0/18:0/0:0); CDP-DG(10:0/12:0); CDP-DG(16:0/16:0); CL(10:0/12:0/18:0/22:1(11Z)); Coenzyme A; Cytidine monophosphate; Cytidine triphosphate; Glycerol 3-phosphate; Glycerone phosphate; Hydrogen Ion; NADP; NADPH; PA(10:0/12:0); PG(16:0/16:0); PGP(16:0/16:0); Palmityl-CoA; Phosphate; Pyrophosphate; Water

## Reactions
1. Hydrogen Ion + Glycerone phosphate + NADPH => NADP + Glycerol 3-phosphate
2. (2E)-Hexadecenoyl-CoA + Glycerol 3-phosphate => Coenzyme A + 1-palmitoylglycerol 3-phosphate; catalysed by Glycerol-3-phosphate O-acyltransferase (GPT2, SCT1)
3. Palmityl-CoA + 1-palmitoylglycerol 3-phosphate => Coenzyme A + PA(10:0/12:0); catalysed by oleoyl-CoA: lysophosphatidate acyltransferase (LOA1, ALE1, TGL4, SLC1, TGL5)
4. Transport: PA(10:0/12:0) [Endoplasmic Reticulum] => PA(10:0/12:0) [Mitochondrial Outer Membrane]; transporter: ERMES COMPLEX (MMM1, MDM12, MDM10, MDM34)
5. Transport: PA(10:0/12:0) [Mitochondrial Outer Membrane] => PA(10:0/12:0) [Inner Membrane]; transporter: Ups1/Mdm35p heterodimer (UPS1, MDM35)
6. PA(10:0/12:0) + Cytidine triphosphate + Hydrogen Ion => CDP-DG(10:0/12:0) + Pyrophosphate; catalysed by Phosphatidate cytidylyltransferase (CDS1, TAM41); EC 2.7.7.41
7. CDP-DG(10:0/12:0) + Glycerol 3-phosphate => Cytidine monophosphate + PGP(16:0/16:0) + Hydrogen Ion; catalysed by CDP-diacylglycerol--glycerol-3-phosphate 3-phosphatidyltransferase (PGS1); EC 2.7.8.5
8. Water + PGP(16:0/16:0) => PG(16:0/16:0) + Phosphate; catalysed by Phosphatidylglycerophosphatase GEP4, mitochondrial (GEP4); EC 3.1.3.27
9. PG(16:0/16:0) + CDP-DG(16:0/16:0) => Cytidine monophosphate + Hydrogen Ion + CL(10:0/12:0/18:0/22:1(11Z)); catalysed by Cardiolipin synthase (CMP-forming) (CRD1); EC 2.7.8.41
10. CL(10:0/12:0/18:0/22:1(11Z)) => CL(10:0/12:0/18:0/22:1(11Z)) (the change is not specified)
11. CL(10:0/12:0/18:0/22:1(11Z)) => 1-MLCL(0:0/10:0/12:0/18:0); catalysed by lipase Cldp1 (CENPK1137D_3078)
12. 1-MLCL(0:0/10:0/12:0/18:0) => 2-MLCL(10:0/12:0/18:0/0:0)
13. 2-MLCL(10:0/12:0/18:0/0:0) => 2-MLCL(10:0/12:0/18:0/0:0) (the change is not specified)
14. 2-MLCL(10:0/12:0/18:0/0:0) => CL(10:0/12:0/18:0/22:1(11Z)); catalysed by transacylase Taz1p (CENPK1137D_1833)

## References
PMID 8196651, PMID 7961476, PMID 15210723, PMID 7476212, PMID 8789261, PMID 9169874, PMID 11544256, PMID 8196765, PMID 24374639, PMID 7608137, PMID 1332308, PMID 8972579, PMID 8203164